Valine, leucine and isoleucine degradation in an organism or community that the file does not name
Subsystem of 1496.6002.PATRIC.KEGGprot.bhi (csbl/cdifficile_diet_interactions), a genome-scale metabolic model of an organism or community that the file does not name. It holds 6 reactions and 3 genes.
The model file names no subsystems; reactions are grouped by the subsystem or pathway that their identifiers have in BiGG, VMH, KEGG or MetaCyc, so a group may be only a fragment of its pathway.
Gene identifiers with a prefix, such as psyt:DSAG12_01122, appear to be sequence matches in KEGG and can belong to other species.

reaction | equation | compartment | EC | gene rule | PMID
Isovaleryl-Coa Dehydrogenase | Isovaleryl-CoA + FAD ⇌ Dimethylacryloyl-CoA + FADH2 | cytosol | 1.3.8.4, 1.3.99.10, 1.3.99.3 | psyt:DSAG12_01122 | -
(S)-Methylmalonate semialdehyde:NAD+ oxidoreductase | 3-Oxo-2-methylpropanoate + H2O + NAD ⇌ Methylmalonate + NADH + 2 H+ | cytosol | 1.2.1.3 | cdf:CD630_22060 | -
3-methyl-2-oxobutanoate dehydrogenase, 4-Methyl-2-oxopentanoate transforming | 4MOP + TPP + H+ ⇌ 3-Methyl-1-hydroxybutyl-TPP + CO2 | cytosol | 1.2.4.4 | vbs:EGM51_15505 | -
3-methyl-2-oxobutanoate dehydrogenase, 3-Methyl-2-oxopentanoate transforming | 3MOP + TPP + H+ ⇌ 2-Methyl-1-hydroxybutyl-TPP + CO2 | cytosol | 1.2.4.4 | vbs:EGM51_15505 | -
3-methyl-2-oxobutanoate dehydrogenase, 2-Methyl-1-hydroxypropyl-ThPP transforming | 2-Methyl-1-hydroxypropyl-TPP + Lipoamide ⇌ TPP + S-(2-Methylpropionyl)-dihydrolipoamide | cytosol | 1.2.4.4 | vbs:EGM51_15505 | -
3-methyl-2-oxobutanoate dehydrogenase | TPP + H+ + 3-Methyl-2-oxobutanoate ⇌ CO2 + 2-Methyl-1-hydroxypropyl-TPP | cytosol | 1.2.4.4 | vbs:EGM51_15505 | -